Cardiolipin Biosynthesis CL(16:0/22:6(4Z,7Z,10Z,13Z,16Z,19Z)/20:4(5Z,8Z,11Z,14Z)/20:4(5Z,8Z,11Z,14Z)) (SMP0077668, PW078684)

Organism: Bos taurus
Category: Metabolite Pathway / Metabolic
Propagated by homology from SMP0027470

Summary
Cardiolipin (CL) is an important component of the inner mitochondrial membrane where it constitutes about 20% of the total lipid composition. It is essential for the optimal function of numerous enzymes that are involved in mitochondrial energy metabolism. (Wikipedia) Cardiolipin biosynthesis occurs mainly in the mitochondria, but there also exists an alternative synthesis route for CDP-diacylglycerol that takes place in the endoplasmic reticulum. This second route may supplement this pathway. All membrane-localized enzymes are coloured dark green in the image. First, dihydroxyacetone phosphate (or glycerone phosphate) from glycolysis is used by the cytosolic enzyme glycerol-3-phosphate dehydrogenase [NAD(+)] to synthesize sn-glycerol 3-phosphate. Second, the mitochondrial outer membrane enzyme glycerol-3-phosphate acyltransferase esterifies an acyl-group to the sn-1 position of sn-glycerol 3-phosphate to form 1-acyl-sn-glycerol 3-phosphate (lysophosphatidic acid or LPA). Third, the enzyme 1-acyl-sn-glycerol-3-phosphate acyltransferase converts LPA into phosphatidic acid (PA or 1,2-diacyl-sn-glycerol 3-phosphate) by esterifying an acyl-group to the sn-2 position of the glycerol backbone. PA is then transferred to the inner mitochondrial membrane to continue cardiolipin synthesis. Fourth, magnesium-dependent phosphatidate cytidylyltransferase catalyzes the conversion of PA into CDP-diacylglycerol. Fifth, CDP-diacylglycerol--glycerol-3-phosphate 3-phosphatidyltransferase synthesizes phosphatidylglycerophosphate (PGP). Sixth, phosphatidylglycerophosphatase and protein-tyrosine phosphatase dephosphorylates PGP to form phosphatidylglycerol (PG). Last, cardiolipin synthase catalyzes the synthesis of cardiolipin by transferring a phosphatidyl group from a second CDP-diacylglycerol to PG. It requires a divalent metal cation cofactor.

Reactions and transport
1. NADH + Dihydroxyacetone phosphate + Hydrogen Ion => NAD + Glycerol 3-phosphate; catalysed by Glycerol-3-phosphate dehydrogenase [NAD(+)], cytoplasmic (GPD1)
2. Palmityl-CoA + Glycerol 3-phosphate => Coenzyme A + LPA(16:0/0:0); catalysed by Dihydroxyacetone phosphate acyltransferase (GNPAT)
3. Docosahexaenoyl-CoA + LPA(16:0/0:0) => Coenzyme A + PA(16:0/22:6(4Z,7Z,10Z,13Z,16Z,19Z)); catalysed by 1-acyl-sn-glycerol-3-phosphate acyltransferase delta (AGPAT4)
4. Transport: PA(16:0/22:6(4Z,7Z,10Z,13Z,16Z,19Z)) [Mitochondrial Outer Membrane] => PA(16:0/22:6(4Z,7Z,10Z,13Z,16Z,19Z)) [Mitochondrial Inner Membrane]
5. Cytidine triphosphate + PA(16:0/22:6(4Z,7Z,10Z,13Z,16Z,19Z)) => CDP-DG(16:0/22:6(4Z,7Z,10Z,13Z,16Z,19Z)) + Pyrophosphate; catalysed by Phosphatidate cytidylyltransferase 2 (CDS2); EC 2.7.7.41
6. CDP-DG(16:0/22:6(4Z,7Z,10Z,13Z,16Z,19Z)) + Glycerol 3-phosphate => Cytidine monophosphate + PGP(16:0/22:6(4Z,7Z,10Z,13Z,16Z,19Z)); catalysed by CDP-diacylglycerol--glycerol-3-phosphate 3-phosphatidyltransferase, mitochondrial (PGS1); EC 2.7.8.5
7. Water + PGP(16:0/22:6(4Z,7Z,10Z,13Z,16Z,19Z)) => PG(16:0/22:6(4Z,7Z,10Z,13Z,16Z,19Z)) + Phosphate; catalysed by Protein tyrosine phosphatase, mitochondrial 1 (PTPMT1)
8. PG(16:0/22:6(4Z,7Z,10Z,13Z,16Z,19Z)) + CDP-DG(20:4(5Z,8Z,11Z,14Z)/20:4(5Z,8Z,11Z,14Z)) => Cytidine monophosphate + CL(16:0/22:6(4Z,7Z,10Z,13Z,16Z,19Z)/20:4(5Z,8Z,11Z,14Z)/20:4(5Z,8Z,11Z,14Z)); catalysed by CRLS1 protein (CRLS1)

Linked pathways
Glycolysis via Dihydroxyacetone phosphate

Proteins
Glycerol-3-phosphate dehydrogenase [NAD(+)], cytoplasmic (GPD1, Q5EA88); Phosphatidate cytidylyltransferase 2 (CDS2, A0JNC1); Dihydroxyacetone phosphate acyltransferase (GNPAT, A4IF87); CDP-diacylglycerol--glycerol-3-phosphate 3-phosphatidyltransferase, mitochondrial (PGS1, Q2KJ28); CRLS1 protein (CRLS1, A5PJS7); Protein tyrosine phosphatase, mitochondrial 1 (PTPMT1, Q2NKZ7); 1-acyl-sn-glycerol-3-phosphate acyltransferase delta (AGPAT4, Q5E9R2)

Metabolites
CDP-DG(16:0/22:6(4Z,7Z,10Z,13Z,16Z,19Z)); CDP-DG(20:4(5Z,8Z,11Z,14Z)/20:4(5Z,8Z,11Z,14Z)); CL(16:0/22:6(4Z,7Z,10Z,13Z,16Z,19Z)/20:4(5Z,8Z,11Z,14Z)/20:4(5Z,8Z,11Z,14Z)); Coenzyme A; Cytidine monophosphate; Cytidine triphosphate; Dihydroxyacetone phosphate; Docosahexaenoyl-CoA; Glycerol 3-phosphate; Hydrogen Ion; LPA(16:0/0:0); NAD; NADH; PA(16:0/22:6(4Z,7Z,10Z,13Z,16Z,19Z)); PG(16:0/22:6(4Z,7Z,10Z,13Z,16Z,19Z)); PGP(16:0/22:6(4Z,7Z,10Z,13Z,16Z,19Z)); Palmityl-CoA; Phosphate; Pyrophosphate; Water

References
PMID 22409430, PMID 16305752, PMID 19393038